Lipid Metabolism in an organism or community that the file does not name
Subsystem of SRR9274596.asm1 (Gibbons-Lab/2021_microbiome_course_data), a genome-scale metabolic model of an organism or community that the file does not name. It holds 8 reactions and 4 genes.
The model file names no subsystems; reactions are grouped by the subsystem or pathway that their identifiers have in BiGG, VMH, KEGG or MetaCyc, so a group may be only a fragment of its pathway.

reaction | equation | compartment | EC | gene rule | PMID
Transport by Glut-5 Transporter into Extracellular Space | D-Glucarate [extracellular space] <-> D-Glucarate [cytosol] | several | - | - | -
Glycerate kinase | ATP + (R)-Glycerate -> 3-Phospho-D-glycerate + ADP + H+ | cytosol | - | k141_83_11 | -
Glycerophosphodiester phosphodiesterase (Glycerophosphocholine) | Sn-Glycero-3-phosphocholine + H2O -> Choline + Glycerol 3-phosphate + H+ | extracellular space | - | k141_407_58 | -
Glycerophosphodiester phosphodiesterase (Glycerophosphoethanolamine) | Glycerophosphoglycerol + H2O -> Glycerol 3-phosphate + Glycerol + H+ | extracellular space | - | k141_407_58 | -
Glycerophosphodiester phosphodiesterase (Glycerophosphoserine) | Glycerophosphoserine + H2O -> Glycerol 3-phosphate + H+ + L-Serine | extracellular space | - | k141_407_58 | -
Glycerophosphodiester phosphodiesterase (Glycerophosphoglycerol) | Glycerophosphoglycerol [extracellular space] + H2O [cytosol] -> Glycerol 3-phosphate [cytosol] + Glycerol [cytosol] + H+ [cytosol] | several | - | k141_407_58 | -
Glycerol kinase (reversible) | ATP + Glycerol -> ADP + Glycerol 3-phosphate + H+ | cytosol | - | k141_376_71 | -
NAD diphosphatase, peroxisomal | H2O + NAD+ <-> AMP + NMN + 2 H+ | cytosol | - | k141_343_43 | -